Pathway: Metabolic pathways - Morus notabilis (part 8 of 12)
KEGG pathway mnt01100
Organism: Morus notabilis (Eukaryotes > Plants > Eudicots > Mulberry family)
Derived from the reference map by orthology, which does not show that the pathway is active here.
Only part of this genome's gene assignments is listed here.

[Further reactions]
* Retinol <=> Retinal. Retinol + NADP+ <=> Retinal + NADPH + H+ (R08379, EC 1.1.1.300). Catalysed by dehydrogenase/reductase SDR family member 4: 21396782; retinol dehydrogenase 12: 21404183.
* Hexadecanoic acid <=> 16-Hydroxypalmitate. Hexadecanoic acid + [Reduced NADPH---hemoprotein reductase] + Oxygen <=> 16-Hydroxypalmitate + [Oxidized NADPH---hemoprotein reductase] + H2O (R09451, EC 1.14.14.80). Catalysed by long-chain fatty acid omega-monooxygenase: 21404269.
* Pantetheine 4'-phosphate <=> Dephospho-CoA. Dephospho-CoA + H2O <=> Pantetheine 4'-phosphate + AMP (R03036, EC 3.6.1.9). Catalysed by ectonucleotide pyrophosphatase/phosphodiesterase family member 1/3: 21409889.
* Hexadecanoyl-[acp] <=> Hexadecenoyl-[acyl-carrier protein]. Hexadecanoyl-[acp] + 2 Reduced ferredoxin + Oxygen + 2 H+ <=> Hexadecenoyl-[acyl-carrier protein] + 2 Oxidized ferredoxin + 2 H2O (R08161, EC 1.14.19.2). Catalysed by acyl-[acyl-carrier protein] desaturase: 112093503, 21387056, 21395026, 21403293, 21403296.
* Hexadecenoyl-[acyl-carrier protein] <=> (9Z)-Hexadecenoic acid. Hexadecenoyl-[acyl-carrier protein] + H2O <=> Acyl-carrier protein + (9Z)-Hexadecenoic acid (R08162, EC 3.1.2.14). Catalysed by fatty acyl-ACP thioesterase A: 21390431.
* Acetyl-CoA <=> Malonyl-CoA. Malonyl-CoA <=> Acetyl-CoA + CO2 (R00233, EC 4.1.1.9). Catalysed by malonyl-CoA decarboxylase: 21397311.
* Malonyl-CoA <=> Very-long-chain 3-oxoacyl-CoA. Very-long-chain acyl-CoA + Malonyl-CoA <=> Very-long-chain 3-oxoacyl-CoA + CO2 + CoA (R10825, EC 2.3.1.199). Catalysed by 3-ketoacyl-CoA synthase: 112092975, 21384146, 21384179, 21385988, 21387442, 21388025, 21388161, 21393586, 21394144, 21396138, 21397793, 21401520, 21401598, 21406199, 21408145, 21408146, 21408320.
* Acetoacetyl-CoA <=> (S)-3-Hydroxybutanoyl-CoA. (S)-3-Hydroxybutanoyl-CoA + NADP+ <=> Acetoacetyl-CoA + NADPH + H+ (R01976, EC 1.1.1.157). Catalysed by 3-hydroxybutyryl-CoA dehydrogenase: 112093506.
* beta-Sitosterol <=> Stigmasterol. beta-Sitosterol + NADPH + H+ + Oxygen <=> Stigmasterol + NADP+ + 2 H2O (R07489, EC 1.14.19.41). Catalysed by sterol 22-desaturase: 21404536.
* Episterol <=> 5,7,24(28)-Ergostatrienol. Episterol + 2 Ferrocytochrome b5 + Oxygen + 2 H+ <=> 5,7,24(28)-Ergostatrienol + 2 Ferricytochrome b5 + 2 H2O (R07505). Catalysed by Delta7-sterol 5-desaturase: 21409683.
* 24-Methylenecholesterol <=> 24-epi-Campesterol. 24-Methylenecholesterol + NADPH + H+ <=> 24-epi-Campesterol + NADP+ (R11096, EC 1.3.1.-). Catalysed by Delta24-sterol reductase: 21398099.
* 24-epi-Campesterol <=> Brassicasterol. 24-epi-Campesterol + NADPH + H+ + Oxygen <=> Brassicasterol + NADP+ + 2 H2O (R11097, EC 1.14.19.41). Catalysed by sterol 22-desaturase: 21404536.
* Carnosine <=> beta-Alanyl-N(pi)-methyl-L-histidine. S-Adenosyl-L-methionine + Carnosine <=> S-Adenosyl-L-homocysteine + beta-Alanyl-N(pi)-methyl-L-histidine (R02144, EC 2.1.1.22). Catalysed by carnosine N-methyltransferase: 21400696.
* Methylmalonate <=> (R)-Methylmalonyl-CoA. Methylmalonate + CoA + ATP <=> (R)-Methylmalonyl-CoA + AMP + Diphosphate (R03383, EC 6.2.1.-). Catalysed by malonyl-CoA/methylmalonyl-CoA synthetase: 21408887.
* Propanoyl-CoA <=> 2-Methylacetoacetyl-CoA. Propanoyl-CoA + Acetyl-CoA <=> CoA + 2-Methylacetoacetyl-CoA (R00927, EC 2.3.1.16). Catalysed by acetyl-CoA acyltransferase 1: 21398290, 21400904.
* Propanoyl-CoA <=> Enzyme N6-(S-propyldihydrolipoyl)lysine. Propanoyl-CoA + Enzyme N6-(dihydrolipoyl)lysine <=> CoA + Enzyme N6-(S-propyldihydrolipoyl)lysine (R10998, EC 2.3.1.168). Catalysed by 2-oxoisovalerate dehydrogenase E2 component (dihydrolipoyl transacylase): 21390612.
* L-Glutamate <=> L-Glutamine. L-Glutamine + H2O <=> L-Glutamate + Ammonia (R00256, EC 6.3.5.5). Catalysed by carbamoyl-phosphate synthase large subunit: 21397563; carbamoyl-phosphate synthase small subunit: 21395420, 21401349.
* 2-Oxoglutaramate <=> 2-Oxoglutarate. 2-Oxoglutaramate + H2O <=> 2-Oxoglutarate + Ammonia (R00269, EC 3.5.1.3). Catalysed by omega-amidase: 112093207, 21387292.
* 2-Oxoglutarate <=> L-Glutamate. 2 L-Glutamate + NAD+ <=> L-Glutamine + 2-Oxoglutarate + NADH + H+ (R00093, EC 1.4.1.14). Catalysed by glutamate synthase (NADH): 21390250.
* L-Glutamate <=> (S)-1-Pyrroline-5-carboxylate. (S)-1-Pyrroline-5-carboxylate + NAD+ + 2 H2O <=> L-Glutamate + NADH + H+ (R00707, EC 1.2.1.88). Catalysed by 1-pyrroline-5-carboxylate dehydrogenase: 21391025.
* 2-Oxoglutarate <=> L-Glutamate. L-Glutamate + NAD+ + H2O <=> 2-Oxoglutarate + Ammonia + NADH + H+ (R00243, EC 1.4.1.3). Catalysed by glutamate dehydrogenase (NAD(P)+): 21397873, 21400109, 21406166.
* Glyoxylate <=> Glycolate. Glycolate + NADP+ <=> Glyoxylate + NADPH + H+ (R00465, EC 1.1.1.79). Catalysed by glyoxylate/hydroxypyruvate reductase: 112093632, 112095181, 21405926, 21408875; glyoxylate/succinic semialdehyde reductase: 21388594, 21409771.
* (4R)-4-Hydroxy-2-oxoglutarate <=> L-erythro-4-Hydroxyglutamate. L-erythro-4-Hydroxyglutamate + 2-Oxoglutarate <=> (4R)-4-Hydroxy-2-oxoglutarate + L-Glutamate (R05052, EC 2.6.1.1). Catalysed by aspartate aminotransferase, chloroplastic: 21397594; aspartate aminotransferase, cytoplasmic: 112092292, 21390673, 21396462; aspartate aminotransferase, mitochondrial: 112093060, 21393665, 21399426.
* L-erythro-4-Hydroxyglutamate <=> L-1-Pyrroline-3-hydroxy-5-carboxylate. L-1-Pyrroline-3-hydroxy-5-carboxylate + NAD+ + 2 H2O <=> L-erythro-4-Hydroxyglutamate + NADH + H+ (R04444, EC 1.2.1.88). Catalysed by 1-pyrroline-5-carboxylate dehydrogenase: 21391025.
* L-erythro-4-Hydroxyglutamate <=> L-1-Pyrroline-3-hydroxy-5-carboxylate. L-1-Pyrroline-3-hydroxy-5-carboxylate + NADP+ + 2 H2O <=> L-erythro-4-Hydroxyglutamate + NADPH + H+ (R04445, EC 1.2.1.88). Catalysed by 1-pyrroline-5-carboxylate dehydrogenase: 21391025.
* L-erythro-4-Hydroxyglutamate <=> L-4-Hydroxyglutamate semialdehyde. L-erythro-4-Hydroxyglutamate + NADH + H+ <=> L-4-Hydroxyglutamate semialdehyde + NAD+ + H2O (R05051, EC 1.2.1.88). Catalysed by 1-pyrroline-5-carboxylate dehydrogenase: 21391025.
* L-Serine + Glyoxylate <=> Glycine + Hydroxypyruvate. L-Serine + Pyruvate <=> Hydroxypyruvate + L-Alanine (R00585, EC 2.6.1.51). Catalysed by alanine-glyoxylate transaminase / serine-glyoxylate transaminase / serine-pyruvate transaminase: 21385682.
* Pyridoxine <=> Pyridoxine phosphate. ATP + Pyridoxine <=> ADP + Pyridoxine phosphate (R01909, EC 2.7.1.35). Catalysed by pyridoxine kinase: 21398646.
* Pyridoxine <=> Pyridoxine phosphate. Pyridoxine + Orthophosphate <=> Pyridoxine phosphate + H2O (R01911, EC 3.1.3.74). Catalysed by pyridoxal phosphate phosphatase PHOSPHO2: 21388051, 21391486, 21402457, 21404627, 21409875.
* Glycine <=> L-Threonine. L-Threonine <=> Glycine + Acetaldehyde (R00751, EC 4.1.2.48). Catalysed by threonine aldolase: 21407253.
* Hydrogen cyanide + L-Cysteine <=> 3-Cyano-L-alanine. L-Cysteine + Hydrogen cyanide <=> Hydrogen sulfide + 3-Cyano-L-alanine (R03524, EC 4.4.1.9). Catalysed by L-3-cyanoalanine synthase/ cysteine synthase: 21395612.
* 3-Cyano-L-alanine <=> L-Aspartate. 3-Cyano-L-alanine + 2 H2O <=> L-Aspartate + Ammonia (R00486, EC 3.5.5.4). Catalysed by beta-cyano-L-alanine hydratase/nitrilase: 21399366.
* Acetate <=> Acetyl adenylate. ATP + Acetate <=> Diphosphate + Acetyl adenylate (R00316, EC 6.2.1.1). Catalysed by acetyl-CoA synthetase: 21390971; acetate/butyrate---CoA ligase: 21391130.
* Acetyl adenylate <=> Acetyl-CoA. Acetyl adenylate + CoA <=> AMP + Acetyl-CoA (R00236, EC 6.2.1.1). Catalysed by acetyl-CoA synthetase: 21390971; acetate/butyrate---CoA ligase: 21391130.
* Acetaldehyde <=> Acetate. Acetaldehyde + NAD+ + H2O <=> Acetate + NADH + H+ (R00710, EC 1.2.1.3). Catalysed by aldehyde dehydrogenase (NAD+): 21387703, 21391306, 21396538, 21398109, 21398387, 21409433, 21410404; aldehyde dehydrogenase family 7 member A1: 21410030.
* (R)-Lactate <=> Methylglyoxal. (R)-Lactate <=> Methylglyoxal + H2O (R09796, EC 4.2.1.130). Catalysed by D-lactate dehydratase: 21389895, 21389896.
* Pyruvate <=> (R)-Lactate. (R)-Lactate + 2 Ferricytochrome c <=> Pyruvate + 2 Ferrocytochrome c + 2 H+ (R00197, EC 1.1.2.4). Catalysed by D-lactate dehydrogenase (cytochrome): 21395633.
* Acetyl phosphate <=> Acetate. Acetyl phosphate + H2O <=> Acetate + Orthophosphate (R00317, EC 3.6.1.7). Catalysed by acylphosphatase: 21385748.
* Pyruvate <=> Acetyl-CoA. Pyruvate + CoA + NAD+ <=> Acetyl-CoA + CO2 + NADH + H+ (R00209, EC 1.2.1.104). Catalysed by pyruvate dehydrogenase E1 component subunit alpha: 21383702, 21402566, 21410458; pyruvate dehydrogenase E1 component subunit beta: 21400491, 21404496; dihydrolipoyl dehydrogenase: 21391122, 21408817; pyruvate dehydrogenase E2 component (dihydrolipoyllysine-residue acetyltransferase): 21384792, 21386766, 21399424, 21399495, 21399855, 21407998.
* Pyruvate <=> (S)-Lactate. (S)-Lactate + NAD+ <=> Pyruvate + NADH + H+ (R00703, EC 1.1.1.27). Catalysed by L-lactate dehydrogenase: 21402005.
* Pyruvate <=> L-Cysteine. L-Cysteine + H2O <=> Hydrogen sulfide + Pyruvate + Ammonia (R00782, EC 4.4.1.13, 4.4.1.28). Catalysed by cysteine-S-conjugate beta-lyase: 21384734; L-cysteine desulfhydrase: 21397044, 21405460.
* L-Cystine <=> Thiocysteine. L-Cystine + H2O <=> Pyruvate + Ammonia + Thiocysteine (R02408, EC 4.4.1.13). Catalysed by cysteine-S-conjugate beta-lyase: 21384734.
* L-Cysteate <=> 3-Sulfopyruvate. L-Cysteate + 2-Oxoglutarate <=> 3-Sulfopyruvate + L-Glutamate (R02433, EC 2.6.1.1). Catalysed by aspartate aminotransferase, chloroplastic: 21397594; aspartate aminotransferase, cytoplasmic: 112092292, 21390673, 21396462; aspartate aminotransferase, mitochondrial: 112093060, 21393665, 21399426.
* Pyruvate <=> Mercaptopyruvate. Mercaptopyruvate + Thioredoxin <=> Hydrogen sulfide + Pyruvate + Thioredoxin disulfide (R03105, EC 2.8.1.2). Catalysed by thiosulfate/3-mercaptopyruvate sulfurtransferase: 112095166, 21386570.
* D-Cysteine <=> Pyruvate. D-Cysteine + H2O <=> Hydrogen sulfide + Ammonia + Pyruvate (R01874, EC 4.4.1.15). Catalysed by D-cysteine desulfhydrase: 21402289, 21402291, 21410254.
* 3-Sulfinylpyruvate <=> 3-Sulfino-L-alanine. 3-Sulfino-L-alanine + 2-Oxoglutarate <=> 3-Sulfinylpyruvate + L-Glutamate (R02619, EC 2.6.1.1). Catalysed by aspartate aminotransferase, chloroplastic: 21397594; aspartate aminotransferase, cytoplasmic: 112092292, 21390673, 21396462; aspartate aminotransferase, mitochondrial: 112093060, 21393665, 21399426.
* L-Cysteine + [Enzyme]-cysteine <=> [Enzyme]-S-sulfanylcysteine. [Enzyme]-cysteine + L-Cysteine <=> [Enzyme]-S-sulfanylcysteine + L-Alanine (R07460, EC 2.8.1.7). Catalysed by cysteine desulfurase: 21391153.
* 3-Sulfino-L-alanine <=> Hypotaurine. 3-Sulfino-L-alanine <=> Hypotaurine + CO2 (R02466, EC 4.1.1.15). Catalysed by glutamate decarboxylase: 21391189, 21402209, 21407834.
* Taurine <=> L-Cysteate. L-Cysteate <=> Taurine + CO2 (R01682, EC 4.1.1.15). Catalysed by glutamate decarboxylase: 21391189, 21402209, 21407834.
* Hypotaurine <=> Taurine. Hypotaurine + NADPH + H+ + Oxygen <=> Taurine + NADP+ + H2O (R12959, EC 1.8.1.-). Catalysed by dimethylaniline monooxygenase (N-oxide forming) / hypotaurine monooxygenase: 21386856, 21387606, 21399232, 21401599.
* Mercaptopyruvate <=> L-Cysteine. L-Cysteine + 2-Oxoglutarate <=> Mercaptopyruvate + Glutamate (R00896, EC 2.6.1.1). Catalysed by aspartate aminotransferase, chloroplastic: 21397594; aspartate aminotransferase, cytoplasmic: 112092292, 21390673, 21396462; aspartate aminotransferase, mitochondrial: 112093060, 21393665, 21399426.
* Phosphoenolpyruvate <=> Pyruvate. Nucleoside triphosphate + Pyruvate <=> NDP + Phosphoenolpyruvate (R02320, EC 2.7.1.40). Catalysed by pyruvate kinase: 112092871, 21385919, 21386264, 21386896, 21388698, 21394740, 21395754, 21396528, 21399852, 21405835, 21406082.
* Oxaloacetate <=> L-Aspartate. L-Aspartate + H2O + Oxygen <=> Oxaloacetate + Ammonia + Hydrogen peroxide (R00357, EC 1.4.3.16). Catalysed by L-aspartate oxidase: 21403401.
* Glyoxylate <=> Glycolate. Glycolate + NAD+ <=> Glyoxylate + NADH + H+ (R00717, EC 1.1.1.29). Catalysed by glycerate dehydrogenase: 21391746.
* 2-Oxoglutarate <=> Succinyl-CoA. 2-Oxoglutarate + CoA + NAD+ <=> Succinyl-CoA + CO2 + NADH + H+ (R08549, EC 1.2.1.105). Catalysed by 2-oxoglutarate dehydrogenase E1 component: 21408089; dihydrolipoyl dehydrogenase: 21391122, 21408817; 2-oxoglutarate dehydrogenase E2 component (dihydrolipoamide succinyltransferase): 21395175.
* trans,trans-Farnesyl diphosphate <=> Squalene. 2 trans,trans-Farnesyl diphosphate + NADPH + H+ <=> Squalene + 2 Diphosphate + NADP+ (R06223, EC 2.5.1.21). Catalysed by farnesyl-diphosphate farnesyltransferase: 21391810.
* trans,trans-Farnesyl diphosphate <=> Nerolidol. trans,trans-Farnesyl diphosphate + H2O <=> Nerolidol + Diphosphate (R08374, EC 4.2.3.48). Catalysed by (3S,6E)-nerolidol synthase: 21385024, 21408693, 21408694.
* Lanosterol <=> 4,4-Dimethyl-5alpha-cholesta-8,14,24-trien-3beta-ol. Lanosterol + 6 Reduced ferredoxin + 6 H+ + 3 Oxygen <=> 4,4-Dimethyl-5alpha-cholesta-8,14,24-trien-3beta-ol + Formate + 6 Oxidized ferredoxin + 4 H2O (R12323, EC 1.14.15.36). Catalysed by sterol 14alpha-demethylase: 112090429, 112094949, 112095178, 21386253.
* Zymosterol <=> 5alpha-Cholesta-7,24-dien-3beta-ol (R04804, EC 5.3.3.5). Catalysed by cholestenol Delta-isomerase: 21391344.
* Desmosterol <=> Cholesterol. Cholesterol + NADP+ <=> Desmosterol + H+ + NADPH (R01457, EC 1.3.1.72). Catalysed by Delta24-sterol reductase: 21398099.
* 7-Dehydrodesmosterol <=> 7-Dehydrocholesterol. 7-Dehydrodesmosterol + NADPH + H+ <=> 7-Dehydrocholesterol + NADP+ (R07507, EC 1.3.1.72). Catalysed by Delta24-sterol reductase: 21398099.
* Lathosterol <=> 5alpha-Cholesta-7,24-dien-3beta-ol. Lathosterol + NADP+ <=> 5alpha-Cholesta-7,24-dien-3beta-ol + NADPH + H+ (R05703, EC 1.3.1.72). Catalysed by Delta24-sterol reductase: 21398099.
* 2-Methylpropanoyl-CoA <=> 2-Methylprop-2-enoyl-CoA. 2-Methylpropanoyl-CoA + Acceptor <=> 2-Methylprop-2-enoyl-CoA + Reduced acceptor (R02661, EC 1.3.8.7). Catalysed by acyl-CoA dehydrogenase: 21386817.
* 2-Methylprop-2-enoyl-CoA <=> (S)-3-Hydroxyisobutyryl-CoA. 2-Methylprop-2-enoyl-CoA + H2O <=> (S)-3-Hydroxyisobutyryl-CoA (R04224, EC 4.2.1.17). Catalysed by enoyl-CoA hydratase: 21392597.
* (S)-3-Hydroxyisobutyryl-CoA <=> (S)-3-Hydroxyisobutyrate. (S)-3-Hydroxyisobutyryl-CoA + H2O <=> CoA + (S)-3-Hydroxyisobutyrate (R05064, EC 3.1.2.4). Catalysed by 3-hydroxyisobutyryl-CoA hydrolase: 21396390, 21403727, 21403811, 21404636, 21406613, 21406614.
* (S)-3-Hydroxyisobutyrate <=> (S)-Methylmalonate semialdehyde. (S)-3-Hydroxyisobutyrate + NAD+ <=> (S)-Methylmalonate semialdehyde + NADH + H+ (R05066, EC 1.1.1.31). Catalysed by 3-hydroxyisobutyrate dehydrogenase: 21383812, 21393304; 3-hydroxyisobutyrate/3-hydroxypropionate dehydrogenase: 21408668.
* (S)-Methylmalonate semialdehyde <=> Propanoyl-CoA. (S)-Methylmalonate semialdehyde + CoA + NAD+ <=> Propanoyl-CoA + CO2 + NADH + H+ (R00935, EC 1.2.1.27). Catalysed by malonate-semialdehyde dehydrogenase (acetylating) / methylmalonate-semialdehyde dehydrogenase: 21397908, 21397909, 21409449.
* (S)-Methylmalonate semialdehyde <=> Methylmalonate. (S)-Methylmalonate semialdehyde + NAD+ + H2O <=> Methylmalonate + NADH + H+ (R03869, EC 1.2.1.3). Catalysed by aldehyde dehydrogenase (NAD+): 21387703, 21391306, 21396538, 21398109, 21398387, 21409433, 21410404; aldehyde dehydrogenase family 7 member A1: 21410030.
* 2-Methylpropanoyl-CoA <=> [Dihydrolipoyllysine-residue (2-methylpropanoyl)transferase] S-(2-methylpropanoyl)dihydrolipoyllysine. 2-Methylpropanoyl-CoA + Enzyme N6-(dihydrolipoyl)lysine <=> CoA + [Dihydrolipoyllysine-residue (2-methylpropanoyl)transferase] S-(2-methylpropanoyl)dihydrolipoyllysine (R02662, EC 2.3.1.168). Catalysed by 2-oxoisovalerate dehydrogenase E2 component (dihydrolipoyl transacylase): 21390612.
* (9Z,12Z,15Z)-Octadecatrienoic acid <=> Phosphatidylcholine. Phosphatidylcholine + H2O <=> 1-Acyl-sn-glycero-3-phosphocholine + (9Z,12Z,15Z)-Octadecatrienoic acid (R07859, EC 3.1.1.4). Catalysed by secretory phospholipase A2: 21389021; TAG lipase / steryl ester hydrolase / phospholipase A2 / LPA acyltransferase: 21398622.
* Phosphatidylcholine <=> Phosphatidate. Phosphatidylcholine + H2O <=> Phosphatidate + Choline (R01310, EC 3.1.4.4). Catalysed by phospholipase D1/2: 112093610, 21387316, 21388716, 21394887, 21397448, 21403667, 21405914, 21408466, 21409260; phospholipase D3/4: 21396388.
* (9Z,12Z,15Z)-Octadecatrienoic acid <=> Phosphatidylcholine. Phosphatidylcholine + H2O <=> 2-Acyl-sn-glycero-3-phosphocholine + (9Z,12Z,15Z)-Octadecatrienoic acid (R07860, EC 3.1.1.32). Catalysed by phospholipase A1: 21388847; phospholipase A1: 21389050, 21401442.
* Phenylpyruvate <=> 2-Hydroxyphenylacetate. Phenylpyruvate + Oxygen <=> 2-Hydroxyphenylacetate + CO2 (R01372, EC 1.13.11.27). Catalysed by 4-hydroxyphenylpyruvate dioxygenase: 21403816.
* Phenylpyruvate <=> 2-Hydroxy-3-phenylpropenoate (R01378, EC 5.3.2.1). Catalysed by phenylpyruvate tautomerase: 21389095, 21392818, 21392822.
* 2-Phenylacetamide <=> Phenylacetic acid. 2-Phenylacetamide + H2O <=> Phenylacetic acid + Ammonia (R02540, EC 3.5.1.4). Catalysed by amidase: 112094967, 112095176, 112095268, 21386018, 21407680, 21407681, 21407683.
* 3-Fumarylpyruvate <=> Fumarate + Pyruvate. 3-Fumarylpyruvate + H2O <=> Fumarate + Pyruvate (R01085, EC 3.7.1.5). Catalysed by acylpyruvate hydrolase: 21390610.
* L-Phenylalanine <=> Phenethylamine. L-Phenylalanine <=> Phenethylamine + CO2 (R00699, EC 4.1.1.28). Catalysed by aromatic-L-amino-acid/L-tryptophan decarboxylase: 21398972, 21405036.
* L-Tyrosine + 3,4-Dihydroxy-L-phenylalanine <=> Dopaquinone. 3,4-Dihydroxy-L-phenylalanine + L-Tyrosine + Oxygen <=> Dopaquinone + 3,4-Dihydroxy-L-phenylalanine + H2O (R02078, EC 1.10.3.1). Catalysed by polyphenol oxidase: 21384900, 21384902, 21385499, 21385502, 21395351, 21395352, 21395353, 21395354, 21395356, 21395360.
* 3-(4-Hydroxyphenyl)pyruvate <=> 2-Hydroxy-3-(4-hydroxyphenyl)propenoate (R03342, EC 5.3.2.1). Catalysed by phenylpyruvate tautomerase: 21389095, 21392818, 21392822.
* Mandelonitrile <=> Hydrogen cyanide. Mandelonitrile <=> Hydrogen cyanide + Benzaldehyde (R01767, EC 4.1.2.10). Catalysed by (R)-mandelonitrile lyase: 21388472, 21405661, 21405817, 21405818, 21405819.
* Mandelonitrile <=> Prunasin. Prunasin + H2O <=> Mandelonitrile + D-Glucose (R02558, EC 3.2.1.21). Catalysed by beta-glucosidase: 112091302, 112091394, 112092781, 112093247, 112094672, 21385982, 21390079, 21390946, 21395039, 21401354, 21401355, 21401356, 21402010, 21402017, 21404003, 21406440, 21408363; beta-glucosidase: 112093122, 21392687, 21397856, 21397857, 21399209, 21403136, 21404893; beta-glucosidase: 21396076, 21400400.
* Prunasin <=> Amygdalin. Prunasin + D-Glucose <=> Amygdalin + H2O (R02985, EC 3.2.1.21). Catalysed by beta-glucosidase: 112091302, 112091394, 112092781, 112093247, 112094672, 21385982, 21390079, 21390946, 21395039, 21401354, 21401355, 21401356, 21402010, 21402017, 21404003, 21406440, 21408363; beta-glucosidase: 112093122, 21392687, 21397856, 21397857, 21399209, 21403136, 21404893; beta-glucosidase: 21396076, 21400400.
* Caffeate <=> Caffeoyl-CoA. ATP + Caffeate + CoA <=> AMP + Diphosphate + Caffeoyl-CoA (R01943, EC 6.2.1.12). Catalysed by 4-coumarate--CoA ligase: 112095287, 21384166, 21384962, 21386277, 21389091, 21389140, 21390168, 21392561, 21399895, 21400434, 21402620, 21403500, 21405618, 21411370.
* Caffeoyl-CoA <=> Eriodictyol chalcone. Caffeoyl-CoA + 3 Malonyl-CoA <=> Eriodictyol chalcone + 4 CoA + 3 CO2 (R07988, EC 2.3.1.74). Catalysed by chalcone synthase: 112091300, 112091303, 112094616, 112094960, 112095010, 21397822, 21400912, 21400913, 21411675, 21411755, 21411756, 21411841, 21412156, 21412237, 21412323, 21412324, 21412648, 21412870, 21412871, 21412872, 21412879, 21412880.
* Eriodictyol <=> Taxifolin. Eriodictyol + 2-Oxoglutarate + Oxygen <=> Taxifolin + Succinate + CO2 (R03640, EC 1.14.11.9). Catalysed by naringenin 3-dioxygenase: 21409326.
* Taxifolin <=> Quercetin. Taxifolin + 2-Oxoglutarate + Oxygen <=> Quercetin + Succinate + CO2 + H2O (R02160, EC 1.14.20.6). Catalysed by flavonol synthase: 21396296, 21403067, 21406496, 21406497, 21406498.
* Isoquercitrin <=> Rutin. Isoquercitrin + UDP-L-rhamnose <=> Rutin + UDP (R04900, EC 2.4.1.159). Catalysed by flavonol-3-O-glucoside L-rhamnosyltransferase: 112091444, 21385665, 21393595, 21393596.
* Quercetin <=> Isoquercitrin. Isoquercitrin + H2O <=> Quercetin + beta-D-Glucose (R13065, EC 3.2.1.21). Catalysed by beta-glucosidase: 112093122, 21392687, 21397856, 21397857, 21399209, 21403136, 21404893; beta-glucosidase: 21396076, 21400400.
* Taxifolin <=> Dihydrokaempferol. Dihydrokaempferol + [Reduced NADPH---hemoprotein reductase] + Oxygen <=> Taxifolin + [Oxidized NADPH---hemoprotein reductase] + H2O (R03124, EC 1.14.14.82). Catalysed by flavonoid 3'-monooxygenase: 21388201, 21388202.
* Dihydrokaempferol <=> cis-3,4-Leucopelargonidin. cis-3,4-Leucopelargonidin + 2-Oxoglutarate + Oxygen <=> Dihydrokaempferol + Succinate + CO2 + H2O (R06540, EC 1.14.20.4). Catalysed by anthocyanidin synthase: 21405925.
* Caffeate <=> Ferulate. S-Adenosyl-L-methionine + Caffeate <=> S-Adenosyl-L-homocysteine + Ferulate (R03366, EC 2.1.1.68). Catalysed by caffeic acid 3-O-methyltransferase / acetylserotonin O-methyltransferase / flavone 3'-O-methyltransferase: 21386163, 21396224, 21399503, 21402552, 21402554, 21402556, 21406195.
* Ferulate <=> Feruloyl-CoA. ATP + Ferulate + CoA <=> AMP + Diphosphate + Feruloyl-CoA (R02194, EC 6.2.1.12). Catalysed by 4-coumarate--CoA ligase: 112095287, 21384166, 21384962, 21386277, 21389091, 21389140, 21390168, 21392561, 21399895, 21400434, 21402620, 21403500, 21405618, 21411370.
* 5-Hydroxyferuloyl-CoA <=> 5-Hydroxyconiferaldehyde. 5-Hydroxyferuloyl-CoA + NADPH + H+ <=> 5-Hydroxyconiferaldehyde + CoA + NADP+ (R06569, EC 1.2.1.44). Catalysed by cinnamoyl-CoA reductase: 112091795, 112091796, 112092863, 21396681, 21396683, 21398414, 21398415, 21398416, 21398417.
* 5-Hydroxyferuloyl-CoA <=> Sinapoyl-CoA. 5-Hydroxyferuloyl-CoA + S-Adenosyl-L-methionine <=> Sinapoyl-CoA + S-Adenosyl-L-homocysteine (R06578, EC 2.1.1.104). Catalysed by caffeoyl-CoA O-methyltransferase: 21409862, 21410121.
* Sinapoyl-CoA <=> Sinapoyl aldehyde. Sinapoyl aldehyde + CoA + NADP+ <=> Sinapoyl-CoA + NADPH + H+ (R02220, EC 1.2.1.44). Catalysed by cinnamoyl-CoA reductase: 112091795, 112091796, 112092863, 21396681, 21396683, 21398414, 21398415, 21398416, 21398417.
* Ferulate <=> 5-Hydroxyferulic acid. Ferulate + NADPH + H+ + Oxygen <=> 5-Hydroxyferulic acid + NADP+ + H2O (R07440, EC 1.14.13.-). Catalysed by ferulate-5-hydroxylase: 21409371.
* 5-Hydroxyferulic acid <=> Sinapate. S-Adenosyl-L-methionine + 5-Hydroxyferulic acid <=> S-Adenosyl-L-homocysteine + Sinapate (R02379, EC 2.1.1.68). Catalysed by caffeic acid 3-O-methyltransferase / acetylserotonin O-methyltransferase / flavone 3'-O-methyltransferase: 21386163, 21396224, 21399503, 21402552, 21402554, 21402556, 21406195.
* Sinapate <=> Sinapoyl-CoA. ATP + Sinapate + CoA <=> AMP + Diphosphate + Sinapoyl-CoA (R02221, EC 6.2.1.12). Catalysed by 4-coumarate--CoA ligase: 112095287, 21384166, 21384962, 21386277, 21389091, 21389140, 21390168, 21392561, 21399895, 21400434, 21402620, 21403500, 21405618, 21411370.
* 5-Hydroxyferulic acid <=> 5-Hydroxyferuloyl-CoA. 5-Hydroxyferulic acid + CoA + ATP <=> 5-Hydroxyferuloyl-CoA + AMP + Diphosphate (R06583, EC 6.2.1.12). Catalysed by 4-coumarate--CoA ligase: 112095287, 21384166, 21384962, 21386277, 21389091, 21389140, 21390168, 21392561, 21399895, 21400434, 21402620, 21403500, 21405618, 21411370.
* 4-Coumaryl alcohol <=> p-Hydroxyphenyl lignin (R04007, EC 1.11.1.7). Catalysed by peroxidase: 112090620, 112094103, 21385792, 21385794, 21385798, 21385800, 21385871, 21386166, 21386344, 21386529, 21386805, 21387029, 21388833, 21389367, 21389841, 21390378, 21390934, 21392218, 21393316, 21393317, 21393661, 21394066, 21394788, 21396268, 21396430, 21396696, 21397139, 21397142, 21397319, 21397468, 21397947, 21398563, 21398564, 21399285, 21399340, 21399341, 21399771, 21400231, 21400233, 21401239, 21401240, 21401400, 21401444, 21402171, 21402709, 21403084, 21404747, 21406090, 21406330, 21406666, 21406892, 21407160, 21408738, 21408860, 21409187, 21409276, 21410190, 21410302, 21410626; peroxiredoxin 6: 21397119, 21407843.
* 5-O-Caffeoylshikimic acid <=> Caffeate. 5-O-Caffeoylshikimic acid + H2O <=> Caffeate + Shikimate (R10701, EC 3.1.1.-). Catalysed by caffeoylshikimate esterase: 21397772, 21408132.
* Coniferyl alcohol <=> Guaiacyl lignin (R02596, EC 1.11.1.7). Catalysed by peroxidase: 112090620, 112094103, 21385792, 21385794, 21385798, 21385800, 21385871, 21386166, 21386344, 21386529, 21386805, 21387029, 21388833, 21389367, 21389841, 21390378, 21390934, 21392218, 21393316, 21393317, 21393661, 21394066, 21394788, 21396268, 21396430, 21396696, 21397139, 21397142, 21397319, 21397468, 21397947, 21398563, 21398564, 21399285, 21399340, 21399341, 21399771, 21400231, 21400233, 21401239, 21401240, 21401400, 21401444, 21402171, 21402709, 21403084, 21404747, 21406090, 21406330, 21406666, 21406892, 21407160, 21408738, 21408860, 21409187, 21409276, 21410190, 21410302, 21410626; peroxiredoxin 6: 21397119, 21407843.
* Sinapyl alcohol <=> Syringyl lignin (R03919, EC 1.11.1.7). Catalysed by peroxidase: 112090620, 112094103, 21385792, 21385794, 21385798, 21385800, 21385871, 21386166, 21386344, 21386529, 21386805, 21387029, 21388833, 21389367, 21389841, 21390378, 21390934, 21392218, 21393316, 21393317, 21393661, 21394066, 21394788, 21396268, 21396430, 21396696, 21397139, 21397142, 21397319, 21397468, 21397947, 21398563, 21398564, 21399285, 21399340, 21399341, 21399771, 21400231, 21400233, 21401239, 21401240, 21401400, 21401444, 21402171, 21402709, 21403084, 21404747, 21406090, 21406330, 21406666, 21406892, 21407160, 21408738, 21408860, 21409187, 21409276, 21410190, 21410302, 21410626; peroxiredoxin 6: 21397119, 21407843.
* 2,3-Bisphospho-D-glycerate <=> 2-Phospho-D-glycerate. 2,3-Bisphospho-D-glycerate + H2O <=> 2-Phospho-D-glycerate + Orthophosphate (R09532, EC 3.1.3.80). Catalysed by multiple inositol-polyphosphate phosphatase / 2,3-bisphosphoglycerate 3-phosphatase: 21390348.
* D-Fructose 6-phosphate <=> D-Fructose 1,6-bisphosphate. Diphosphate + D-Fructose 6-phosphate <=> Orthophosphate + D-Fructose 1,6-bisphosphate (R00764, EC 2.7.1.90). Catalysed by diphosphate-dependent phosphofructokinase: 21387577, 21397298, 21407517.
* D-Ribulose 5-phosphate <=> D-Ribulose. ATP + D-Ribulose <=> ADP + D-Ribulose 5-phosphate (R01526, EC 2.7.1.47). Catalysed by D-ribulokinase: 21405689; D-ribulokinase: 21391801.
* GTP <=> GMP. GTP + H2O <=> GMP + Diphosphate (R00426, EC 3.6.1.9). Catalysed by ectonucleotide pyrophosphatase/phosphodiesterase family member 1/3: 21409889.
* GMP <=> GDP. GDP + H2O <=> GMP + Orthophosphate (R00328, EC 3.6.1.5). Catalysed by apyrase: 21385727; apyrase: 21396851.
* GDP <=> GTP. GTP + H2O <=> GDP + Orthophosphate (R00335, EC 3.6.1.5). Catalysed by apyrase: 21385727; apyrase: 21396851.
* GTP <=> Guanosine 3'-diphosphate 5'-triphosphate. ATP + GTP <=> AMP + Guanosine 3'-diphosphate 5'-triphosphate (R00429, EC 2.7.6.5). Catalysed by GTP pyrophosphokinase: 112091434, 21392896, 21394400, 21408787.
* Guanosine 3'-diphosphate 5'-triphosphate <=> Guanosine 3',5'-bis(diphosphate). Guanosine 3'-diphosphate 5'-triphosphate + H2O <=> Guanosine 3',5'-bis(diphosphate) + Orthophosphate (R03409, EC 3.6.1.11). Catalysed by exopolyphosphatase: 21408603.
* Guanosine 3',5'-bis(diphosphate) <=> GDP. Guanosine 3',5'-bis(diphosphate) + H2O <=> GDP + Diphosphate (R00336, EC 3.1.7.2). Catalysed by guanosine-3',5'-bis(diphosphate) 3'-pyrophosphohydrolase: 112090660.
* GDP <=> GTP. GTP + Pyruvate <=> GDP + Phosphoenolpyruvate (R00430, EC 2.7.1.40). Catalysed by pyruvate kinase: 112092871, 21385919, 21386264, 21386896, 21388698, 21394740, 21395754, 21396528, 21399852, 21405835, 21406082.
* GTP <=> 3',5'-Cyclic GMP. GTP <=> 3',5'-Cyclic GMP + Diphosphate (R00434, EC 4.6.1.2). Catalysed by phytosulfokine receptor 1: 21385847; leucine-rich repeat receptor-like protein kinase PEPR: 21386146, 21388467, 21388469; guanylate cyclase: 21389322.
* Guanine <=> GMP. GMP + Diphosphate <=> Guanine + 5-Phospho-alpha-D-ribose 1-diphosphate (R01229, EC 2.4.2.8). Catalysed by hypoxanthine phosphoribosyltransferase: 112095381, 21384847.
* Guanosine <=> Xanthosine. Guanosine + H2O <=> Xanthosine + Ammonia (R02145, EC 3.5.4.15). Catalysed by guanosine deaminase: 21389618, 21408797.
* Xanthine <=> Xanthosine 5'-phosphate. Xanthosine 5'-phosphate + Diphosphate <=> Xanthine + 5-Phospho-alpha-D-ribose 1-diphosphate (R02142, EC 2.4.2.8). Catalysed by hypoxanthine phosphoribosyltransferase: 112095381, 21384847.
* Xanthosine 5'-phosphate <=> Xanthosine. Xanthosine 5'-phosphate + H2O <=> Xanthosine + Orthophosphate (R02719, EC 3.1.3.5). Catalysed by 5'/3'-nucleotidase: 112090528, 21387953, 21387954, 21396661, 21409921.
* 1,7-Dimethylxanthine <=> 1,7-Dimethyluric acid. 1,7-Dimethylxanthine + Oxygen + H2O <=> 1,7-Dimethyluric acid + Hydrogen peroxide (R07977, EC 1.17.3.2). Catalysed by xanthine dehydrogenase/oxidase: 21398385.
* dGTP <=> dGMP. dGTP + H2O <=> dGMP + Diphosphate (R01855, EC 3.6.1.-). Catalysed by XTP/dITP diphosphohydrolase: 21388115.
* Deoxyguanosine <=> dGMP. dGMP + H2O <=> Deoxyguanosine + Orthophosphate (R01968, EC 3.1.3.5, 3.1.3.89). Catalysed by 5'/3'-nucleotidase: 112090528, 21387953, 21387954, 21396661, 21409921; 5'-deoxynucleotidase: 112090648, 112094974, 21405778.
* Dihydrofolate <=> Folate. Dihydrofolate + NAD+ <=> Folate + NADH + H+ (R02235, EC 1.5.1.3). Catalysed by dihydrofolate reductase / thymidylate synthase: 21392108.
* Folate <=> Tetrahydrofolate. Tetrahydrofolate + 2 NAD+ <=> Folate + 2 NADH + 2 H+ (R00937, EC 1.5.1.3). Catalysed by dihydrofolate reductase / thymidylate synthase: 21392108.
* Tetrahydrofolate <=> 10-Formyltetrahydrofolate. 10-Formyltetrahydrofolate + H2O <=> Formate + Tetrahydrofolate (R00944, EC 3.5.1.10). Catalysed by formyltetrahydrofolate deformylase: 21406837.
